# Metabolic pathways - Gemmata sp. SH-PL17 (part 1 of 7)
KEGG pathway ges01100
Organism: Gemmata sp. SH-PL17 (Prokaryotes > Bacteria > Planctomycetota > Gemmata)
The steps and any description are KEGG's general ones. This genome's genes are matched to them by orthology.
Class: Pathway map

## Fatty acid biosynthesis, elongation (module M00083, complete in this genome)
1. Acetyl-[acyl-carrier protein] + Malonyl-[acyl-carrier protein] <=> Acetoacetyl-[acp]. Acetyl-[acyl-carrier protein] + Malonyl-[acyl-carrier protein] <=> Acetoacetyl-[acp] + CO2 + Acyl-carrier protein (R04355, EC 2.3.1.179). Catalysed by 3-oxoacyl-[acyl-carrier-protein] synthase II: fabF_1 (VT84_15350), fabF_2 (VT84_29200), fabF_3 (VT84_29205), fabF_4 (VT84_33430), fabF_5 (VT84_38890), fabF_6 (VT84_38895).
2. Acetoacetyl-[acp] <=> (3R)-3-Hydroxybutanoyl-[acyl-carrier protein]. (3R)-3-Hydroxybutanoyl-[acyl-carrier protein] + NADP+ <=> Acetoacetyl-[acp] + NADPH + H+ (R04533, EC 1.1.1.100). Catalysed by 3-oxoacyl-[acyl-carrier protein] reductase: fabG_1 (VT84_01530), fabG_3 (VT84_03175), fabG_4 (VT84_03885), gdhI (VT84_07615), VT84_20070, fabG_9 (VT84_22440), ycdF_1 (VT84_22710), fabG_11 (VT84_29655), fabG_13 (VT84_38910).
3. (3R)-3-Hydroxybutanoyl-[acyl-carrier protein] <=> But-2-enoyl-[acyl-carrier protein]. (3R)-3-Hydroxybutanoyl-[acyl-carrier protein] <=> But-2-enoyl-[acyl-carrier protein] + H2O (R04428, EC 4.2.1.59). Catalysed by 3-hydroxyacyl-[acyl-carrier-protein] dehydratase: fabZ_1 (VT84_22390), fabZ_2 (VT84_38900), fabZ_3 (VT84_38915).
4. But-2-enoyl-[acyl-carrier protein] <=> Butyryl-[acp]. Butyryl-[acp] + NAD+ <=> But-2-enoyl-[acyl-carrier protein] + NADH + H+ (R04429, EC 1.3.1.9). Catalysed by enoyl-[acyl-carrier protein] reductase I: fabI (VT84_29865). Alternatively: Butyryl-[acp] + NADP+ <=> But-2-enoyl-[acyl-carrier protein] + NADPH + H+ (R04430, EC 1.3.1.10). Catalysed by enoyl-[acyl-carrier protein] reductase I: fabI.
5. Butyryl-[acp] + Malonyl-[acyl-carrier protein] <=> 3-Oxohexanoyl-[acp]. Butyryl-[acp] + Malonyl-[acyl-carrier protein] <=> 3-Oxohexanoyl-[acp] + CO2 + Acyl-carrier protein (R04952, EC 2.3.1.179). Catalysed by 3-oxoacyl-[acyl-carrier-protein] synthase II: fabF_1, fabF_2, fabF_3, fabF_4, fabF_5, fabF_6.
6. 3-Oxohexanoyl-[acp] <=> (3R)-3-Hydroxyhexanoyl-[acyl-carrier protein]. (3R)-3-Hydroxyhexanoyl-[acyl-carrier protein] + NADP+ <=> 3-Oxohexanoyl-[acp] + NADPH + H+ (R04953, EC 1.1.1.100). Catalysed by 3-oxoacyl-[acyl-carrier protein] reductase: fabG_1, fabG_3, fabG_4, gdhI, VT84_20070, fabG_9, ycdF_1, fabG_11, fabG_13.
7. (3R)-3-Hydroxyhexanoyl-[acyl-carrier protein] <=> trans-Hex-2-enoyl-[acp]. (3R)-3-Hydroxyhexanoyl-[acyl-carrier protein] <=> trans-Hex-2-enoyl-[acp] + H2O (R04954, EC 4.2.1.59). Catalysed by 3-hydroxyacyl-[acyl-carrier-protein] dehydratase: fabZ_1, fabZ_2, fabZ_3.
8. trans-Hex-2-enoyl-[acp] <=> Hexanoyl-[acp]. Hexanoyl-[acp] + NAD+ <=> trans-Hex-2-enoyl-[acp] + NADH + H+ (R04955, EC 1.3.1.9). Catalysed by enoyl-[acyl-carrier protein] reductase I: fabI. Alternatively: Hexanoyl-[acp] + NADP+ <=> trans-Hex-2-enoyl-[acp] + NADPH + H+ (R04956, EC 1.3.1.10). Catalysed by enoyl-[acyl-carrier protein] reductase I: fabI.
9. Hexanoyl-[acp] + Malonyl-[acyl-carrier protein] <=> 3-Oxooctanoyl-[acp]. Hexanoyl-[acp] + Malonyl-[acyl-carrier protein] <=> 3-Oxooctanoyl-[acp] + CO2 + Acyl-carrier protein (R04957, EC 2.3.1.179). Catalysed by 3-oxoacyl-[acyl-carrier-protein] synthase II: fabF_1, fabF_2, fabF_3, fabF_4, fabF_5, fabF_6.
10. 3-Oxooctanoyl-[acp] <=> (3R)-3-Hydroxyoctanoyl-[acyl-carrier protein]. (3R)-3-Hydroxyoctanoyl-[acyl-carrier protein] + NADP+ <=> 3-Oxooctanoyl-[acp] + NADPH + H+ (R04536, EC 1.1.1.100). Catalysed by 3-oxoacyl-[acyl-carrier protein] reductase: fabG_1, fabG_3, fabG_4, gdhI, VT84_20070, fabG_9, ycdF_1, fabG_11, fabG_13.
11. (3R)-3-Hydroxyoctanoyl-[acyl-carrier protein] <=> trans-Oct-2-enoyl-[acp]. (3R)-3-Hydroxyoctanoyl-[acyl-carrier protein] <=> trans-Oct-2-enoyl-[acp] + H2O (R04537, EC 4.2.1.59). Catalysed by 3-hydroxyacyl-[acyl-carrier-protein] dehydratase: fabZ_1, fabZ_2, fabZ_3.
12. trans-Oct-2-enoyl-[acp] <=> Octanoyl-[acp]. Octanoyl-[acp] + NAD+ <=> trans-Oct-2-enoyl-[acp] + NADH + H+ (R04958, EC 1.3.1.9). Catalysed by enoyl-[acyl-carrier protein] reductase I: fabI. Alternatively: Octanoyl-[acp] + NADP+ <=> trans-Oct-2-enoyl-[acp] + NADPH + H+ (R04959, EC 1.3.1.10). Catalysed by enoyl-[acyl-carrier protein] reductase I: fabI.
13. Octanoyl-[acp] + Malonyl-[acyl-carrier protein] <=> 3-Oxodecanoyl-[acp]. Octanoyl-[acp] + Malonyl-[acyl-carrier protein] <=> 3-Oxodecanoyl-[acp] + CO2 + Acyl-carrier protein (R04960, EC 2.3.1.179). Catalysed by 3-oxoacyl-[acyl-carrier-protein] synthase II: fabF_1, fabF_2, fabF_3, fabF_4, fabF_5, fabF_6.
14. 3-Oxodecanoyl-[acp] <=> (3R)-3-Hydroxydecanoyl-[acyl-carrier protein]. (3R)-3-Hydroxydecanoyl-[acyl-carrier protein] + NADP+ <=> 3-Oxodecanoyl-[acp] + NADPH (R04534, EC 1.1.1.100). Catalysed by 3-oxoacyl-[acyl-carrier protein] reductase: fabG_1, fabG_3, fabG_4, gdhI, VT84_20070, fabG_9, ycdF_1, fabG_11, fabG_13.
15. (3R)-3-Hydroxydecanoyl-[acyl-carrier protein] <=> trans-Dec-2-enoyl-[acp]. (3R)-3-Hydroxydecanoyl-[acyl-carrier protein] <=> trans-Dec-2-enoyl-[acp] + H2O (R04535, EC 4.2.1.59). Catalysed by 3-hydroxyacyl-[acyl-carrier-protein] dehydratase: fabZ_1, fabZ_2, fabZ_3.
16. trans-Dec-2-enoyl-[acp] <=> Decanoyl-[acp]. Decanoyl-[acp] + NAD+ <=> trans-Dec-2-enoyl-[acp] + NADH + H+ (R04961, EC 1.3.1.9). Catalysed by enoyl-[acyl-carrier protein] reductase I: fabI. Alternatively: Decanoyl-[acp] + NADP+ <=> trans-Dec-2-enoyl-[acp] + NADPH + H+ (R04962, EC 1.3.1.10). Catalysed by enoyl-[acyl-carrier protein] reductase I: fabI.
17. Decanoyl-[acp] + Malonyl-[acyl-carrier protein] <=> 3-Oxododecanoyl-[acp]. Decanoyl-[acp] + Malonyl-[acyl-carrier protein] <=> 3-Oxododecanoyl-[acp] + CO2 + Acyl-carrier protein (R04963, EC 2.3.1.179). Catalysed by 3-oxoacyl-[acyl-carrier-protein] synthase II: fabF_1, fabF_2, fabF_3, fabF_4, fabF_5, fabF_6.
18. 3-Oxododecanoyl-[acp] <=> (3R)-3-Hydroxydodecanoyl-[acyl-carrier protein]. (3R)-3-Hydroxydodecanoyl-[acyl-carrier protein] + NADP+ <=> 3-Oxododecanoyl-[acp] + NADPH + H+ (R04964, EC 1.1.1.100). Catalysed by 3-oxoacyl-[acyl-carrier protein] reductase: fabG_1, fabG_3, fabG_4, gdhI, VT84_20070, fabG_9, ycdF_1, fabG_11, fabG_13.
19. (3R)-3-Hydroxydodecanoyl-[acyl-carrier protein] <=> trans-Dodec-2-enoyl-[acp]. (3R)-3-Hydroxydodecanoyl-[acyl-carrier protein] <=> trans-Dodec-2-enoyl-[acp] + H2O (R04965, EC 4.2.1.59). Catalysed by 3-hydroxyacyl-[acyl-carrier-protein] dehydratase: fabZ_1, fabZ_2, fabZ_3.
20. trans-Dodec-2-enoyl-[acp] <=> Dodecanoyl-[acyl-carrier protein]. Dodecanoyl-[acyl-carrier protein] + NAD+ <=> trans-Dodec-2-enoyl-[acp] + NADH + H+ (R04724, EC 1.3.1.9). Catalysed by enoyl-[acyl-carrier protein] reductase I: fabI. Alternatively: Dodecanoyl-[acyl-carrier protein] + NADP+ <=> trans-Dodec-2-enoyl-[acp] + NADPH + H+ (R04725, EC 1.3.1.10). Catalysed by enoyl-[acyl-carrier protein] reductase I: fabI.
21. Dodecanoyl-[acyl-carrier protein] + Malonyl-[acyl-carrier protein] <=> 3-Oxotetradecanoyl-[acp]. Dodecanoyl-[acyl-carrier protein] + Malonyl-[acyl-carrier protein] <=> 3-Oxotetradecanoyl-[acp] + CO2 + Acyl-carrier protein (R04726, EC 2.3.1.179). Catalysed by 3-oxoacyl-[acyl-carrier-protein] synthase II: fabF_1, fabF_2, fabF_3, fabF_4, fabF_5, fabF_6.
22. 3-Oxotetradecanoyl-[acp] <=> (3R)-3-Hydroxytetradecanoyl-[acyl-carrier protein]. (3R)-3-Hydroxytetradecanoyl-[acyl-carrier protein] + NADP+ <=> 3-Oxotetradecanoyl-[acp] + NADPH + H+ (R04566, EC 1.1.1.100). Catalysed by 3-oxoacyl-[acyl-carrier protein] reductase: fabG_1, fabG_3, fabG_4, gdhI, VT84_20070, fabG_9, ycdF_1, fabG_11, fabG_13.
23. (3R)-3-Hydroxytetradecanoyl-[acyl-carrier protein] <=> trans-Tetradec-2-enoyl-[acp]. (3R)-3-Hydroxytetradecanoyl-[acyl-carrier protein] <=> trans-Tetradec-2-enoyl-[acp] + H2O (R04568, EC 4.2.1.59). Catalysed by 3-hydroxyacyl-[acyl-carrier-protein] dehydratase: fabZ_1, fabZ_2, fabZ_3.
24. trans-Tetradec-2-enoyl-[acp] <=> Tetradecanoyl-[acp]. Tetradecanoyl-[acp] + NAD+ <=> trans-Tetradec-2-enoyl-[acp] + NADH + H+ (R04966, EC 1.3.1.9). Catalysed by enoyl-[acyl-carrier protein] reductase I: fabI. Alternatively: Tetradecanoyl-[acp] + NADP+ <=> trans-Tetradec-2-enoyl-[acp] + NADPH + H+ (R04967, EC 1.3.1.10). Catalysed by enoyl-[acyl-carrier protein] reductase I: fabI.
25. Tetradecanoyl-[acp] + Malonyl-[acyl-carrier protein] <=> 3-Oxohexadecanoyl-[acp]. Tetradecanoyl-[acp] + Malonyl-[acyl-carrier protein] <=> 3-Oxohexadecanoyl-[acp] + CO2 + Acyl-carrier protein (R04968, EC 2.3.1.179). Catalysed by 3-oxoacyl-[acyl-carrier-protein] synthase II: fabF_1, fabF_2, fabF_3, fabF_4, fabF_5, fabF_6.
26. 3-Oxohexadecanoyl-[acp] <=> (3R)-3-Hydroxypalmitoyl-[acyl-carrier protein]. (3R)-3-Hydroxypalmitoyl-[acyl-carrier protein] + NADP+ <=> 3-Oxohexadecanoyl-[acp] + NADPH + H+ (R04543, EC 1.1.1.100). Catalysed by 3-oxoacyl-[acyl-carrier protein] reductase: fabG_1, fabG_3, fabG_4, gdhI, VT84_20070, fabG_9, ycdF_1, fabG_11, fabG_13.
27. (3R)-3-Hydroxypalmitoyl-[acyl-carrier protein] <=> trans-Hexadec-2-enoyl-[acp]. (3R)-3-Hydroxypalmitoyl-[acyl-carrier protein] <=> trans-Hexadec-2-enoyl-[acp] + H2O (R04544, EC 4.2.1.59). Catalysed by 3-hydroxyacyl-[acyl-carrier-protein] dehydratase: fabZ_1, fabZ_2, fabZ_3.
28. trans-Hexadec-2-enoyl-[acp] <=> Hexadecanoyl-[acp]. Hexadecanoyl-[acp] + NAD+ <=> trans-Hexadec-2-enoyl-[acp] + NADH + H+ (R04969, EC 1.3.1.9). Catalysed by enoyl-[acyl-carrier protein] reductase I: fabI. Alternatively: Hexadecanoyl-[acp] + NADP+ <=> trans-Hexadec-2-enoyl-[acp] + NADPH + H+ (R04970, EC 1.3.1.10). Catalysed by enoyl-[acyl-carrier protein] reductase I: fabI.

## Citrate cycle (TCA cycle, Krebs cycle) (module M00009, complete in this genome)
1. Acetyl-CoA + Oxaloacetate <=> Citrate. Citrate + CoA <=> Acetyl-CoA + H2O + Oxaloacetate (R00351, EC 2.3.3.1, 2.3.3.5). Catalysed by citrate synthase: gltA (VT84_21820); 2-methylcitrate synthase: gltA (VT84_21820), citZ (VT84_28055).
2. Citrate <=> Isocitrate. Citrate <=> cis-Aconitate + H2O (R01325, EC 4.2.1.3). Catalysed by aconitate hydratase: acnA (VT84_27330). Then: Isocitrate <=> cis-Aconitate + H2O (R01900, EC 4.2.1.3). Catalysed by aconitate hydratase: acnA. Alternatively: Citrate <=> Isocitrate (R01324, EC 4.2.1.3). Catalysed by aconitate hydratase: acnA.
3. Isocitrate <=> 2-Oxoglutarate. Isocitrate + NADP+ <=> Oxalosuccinate + NADPH + H+ (R01899, EC 1.1.1.42). Catalysed by isocitrate dehydrogenase: icd_1 (VT84_03920). Then: Oxalosuccinate <=> 2-Oxoglutarate + CO2 (R00268, EC 1.1.1.42). Catalysed by isocitrate dehydrogenase: icd_1. Alternatively: Isocitrate + NADP+ <=> 2-Oxoglutarate + CO2 + NADPH + H+ (R00267, EC 1.1.1.42). Catalysed by isocitrate dehydrogenase: icd_1. Alternatively: Isocitrate + NAD+ <=> 2-Oxoglutarate + CO2 + NADH + H+ (R00709, EC 1.1.1.41). Catalysed by isocitrate dehydrogenase (NAD+): icd_2 (VT84_27710), icd_3 (VT84_27740).
4. 2-Oxoglutarate + Enzyme N6-(lipoyl)lysine => [Dihydrolipoyllysine-residue succinyltransferase] S-succinyldihydrolipoyllysine. 2-Oxoglutarate + Thiamin diphosphate <=> 3-Carboxy-1-hydroxypropyl-ThPP + CO2 (R00621, EC 1.2.4.2). Catalysed by 2-oxoglutarate dehydrogenase E1 component: kgd (VT84_00920). Then: 3-Carboxy-1-hydroxypropyl-ThPP + Enzyme N6-(lipoyl)lysine <=> [Dihydrolipoyllysine-residue succinyltransferase] S-succinyldihydrolipoyllysine + Thiamin diphosphate (R03316, EC 1.2.4.2). Catalysed by 2-oxoglutarate dehydrogenase E1 component: kgd. Alternatively: 2-Oxoglutarate + Enzyme N6-(lipoyl)lysine <=> [Dihydrolipoyllysine-residue succinyltransferase] S-succinyldihydrolipoyllysine + CO2 (R01700, EC 1.2.4.2). Catalysed by 2-oxoglutarate dehydrogenase E1 component: kgd.
5. [Dihydrolipoyllysine-residue succinyltransferase] S-succinyldihydrolipoyllysine => Succinyl-CoA + Enzyme N6-(dihydrolipoyl)lysine. Succinyl-CoA + Enzyme N6-(dihydrolipoyl)lysine <=> CoA + [Dihydrolipoyllysine-residue succinyltransferase] S-succinyldihydrolipoyllysine (R02570, EC 2.3.1.61). Catalysed by 2-oxoglutarate dehydrogenase E2 component (dihydrolipoamide succinyltransferase): sucB (VT84_00925).
6. Enzyme N6-(dihydrolipoyl)lysine <=> Enzyme N6-(lipoyl)lysine. Enzyme N6-(dihydrolipoyl)lysine + NAD+ <=> Enzyme N6-(lipoyl)lysine + NADH + H+ (R07618, EC 1.8.1.4). Catalysed by dihydrolipoyl dehydrogenase: lpdG (VT84_00930), lpdA (VT84_29270).
Alternative to steps 4-5: 2-Oxoglutarate <=> Succinyl-CoA. 2 Reduced ferredoxin + Succinyl-CoA + CO2 + 2 H+ <=> 2 Oxidized ferredoxin + 2-Oxoglutarate + CoA (R01197, EC 1.2.7.11, 1.2.7.3). Catalysed by 2-oxoglutarate/2-oxoacid ferredoxin oxidoreductase subunit alpha: korA (VT84_36375); 2-oxoglutarate/2-oxoacid ferredoxin oxidoreductase subunit beta: korB (VT84_36380).
7. Succinyl-CoA <=> Succinate. ATP + Succinate + CoA <=> ADP + Orthophosphate + Succinyl-CoA (R00405, EC 6.2.1.5). Catalysed by succinyl-CoA synthetase alpha subunit: sucD (VT84_35205); succinyl-CoA synthetase beta subunit: sucC (VT84_35190).
8. Succinate <=> Fumarate. Quinone + Succinate <=> Hydroquinone + Fumarate (R02164, EC 1.3.5.1). Catalysed by succinate dehydrogenase flavoprotein subunit: frdA (VT84_11885), sdhA (VT84_14770); succinate dehydrogenase iron-sulfur subunit: frdB_1 (VT84_14765), frdB_2 (VT84_27370); succinate dehydrogenase cytochrome b subunit: VT84_11880.
9. Fumarate <=> (S)-Malate. (S)-Malate <=> Fumarate + H2O (R01082, EC 4.2.1.2). Catalysed by fumarate hydratase, class II: fumC (VT84_26095).
10. (S)-Malate <=> Oxaloacetate. (S)-Malate + NAD+ <=> Oxaloacetate + NADH + H+ (R00342, EC 1.1.1.37). Catalysed by malate dehydrogenase: mdh (VT84_10750).

## Pentose phosphate pathway (Pentose phosphate cycle) (module M00004, complete in this genome)
1. beta-D-Glucose 6-phosphate <=> D-Glucono-1,5-lactone 6-phosphate. beta-D-Glucose 6-phosphate + NADP+ <=> D-Glucono-1,5-lactone 6-phosphate + NADPH + H+ (R02736, EC 1.1.1.363, 1.1.1.49). Catalysed by glucose-6-phosphate 1-dehydrogenase: zwf_2 (VT84_25470). Alternatively: beta-D-Glucose 6-phosphate + NAD+ <=> D-Glucono-1,5-lactone 6-phosphate + NADH + H+ (R10907, EC 1.1.1.363). Catalysed by glucose-6-phosphate 1-dehydrogenase: zwf_2.
2. D-Glucono-1,5-lactone 6-phosphate <=> 6-Phospho-D-gluconate. D-Glucono-1,5-lactone 6-phosphate + H2O <=> 6-Phospho-D-gluconate (R02035, EC 3.1.1.31). Catalysed by 6-phosphogluconolactonase: pgl_1 (VT84_03685), pgl_2 (VT84_31810).
3. 6-Phospho-D-gluconate <=> D-Ribulose 5-phosphate. 6-Phospho-D-gluconate + NADP+ <=> D-Ribulose 5-phosphate + CO2 + NADPH + H+ (R01528, EC 1.1.1.44). Catalysed by 6-phosphogluconate dehydrogenase: gndA_1 (VT84_00710), gndA_2 (VT84_17730). Alternatively: 6-Phospho-D-gluconate + NAD+ <=> D-Ribulose 5-phosphate + CO2 + NADH + H+ (R10221, EC 1.1.1.343). Catalysed by 6-phosphogluconate dehydrogenase: gndA_1, gndA_2.
4. D-Ribulose 5-phosphate <=> D-Xylulose 5-phosphate (R01529, EC 5.1.3.1). Catalysed by ribulose-phosphate 3-epimerase: rpe (VT84_04550).
5. From the product of step 3: D-Ribulose 5-phosphate <=> D-Ribose 5-phosphate. D-Ribose 5-phosphate <=> D-Ribulose 5-phosphate (R01056, EC 5.3.1.6). Catalysed by ribose 5-phosphate isomerase A: rpiA (VT84_26370); ribose 5-phosphate isomerase B: ywlF (VT84_33350).
6. D-Ribose 5-phosphate + D-Xylulose 5-phosphate <=> Sedoheptulose 7-phosphate + D-Glyceraldehyde 3-phosphate. Sedoheptulose 7-phosphate + D-Glyceraldehyde 3-phosphate <=> D-Ribose 5-phosphate + D-Xylulose 5-phosphate (R01641, EC 2.2.1.1). Catalysed by transketolase: tkt (VT84_01120).
7. Sedoheptulose 7-phosphate + D-Glyceraldehyde 3-phosphate <=> D-Erythrose 4-phosphate + D-Fructose 6-phosphate (R08575, EC 2.2.1.2). Catalysed by transaldolase: tal_1 (VT84_07075), tal_2 (VT84_19505).
8. D-Erythrose 4-phosphate + D-Xylulose 5-phosphate <=> D-Fructose 6-phosphate + D-Glyceraldehyde 3-phosphate. D-Fructose 6-phosphate + D-Glyceraldehyde 3-phosphate <=> D-Erythrose 4-phosphate + D-Xylulose 5-phosphate (R01067, EC 2.2.1.1). Catalysed by transketolase: tkt.
9. D-Fructose 6-phosphate <=> alpha-D-Glucose 6-phosphate. alpha-D-Glucose 6-phosphate <=> D-Fructose 6-phosphate (R13199, EC 5.3.1.9). Catalysed by glucose-6-phosphate isomerase: pgi_1 (VT84_29480), pgi_2 (VT84_34115).
10. alpha-D-Glucose 6-phosphate <=> beta-D-Glucose 6-phosphate (R02739, EC 5.3.1.9). Catalysed by glucose-6-phosphate isomerase: pgi_1, pgi_2.

## Valine/isoleucine biosynthesis, pyruvate => valine / 2-oxobutanoate => isoleucine (module M00019, complete in this genome)
1. Pyruvate <=> (S)-2-Acetolactate. (S)-2-Acetolactate + CO2 <=> 2 Pyruvate (R00226, EC 2.2.1.6). Catalysed by acetolactate synthase I/II/III large subunit: ilvG (VT84_02525), ilvB1 (VT84_32995); acetolactate synthase I/III small subunit: ilvH (VT84_02375).
2. (S)-2-Acetolactate <=> 3-Hydroxy-3-methyl-2-oxobutanoic acid (R05071, EC 1.1.1.86). Catalysed by ketol-acid reductoisomerase: ilvC (VT84_19260).
3. 3-Hydroxy-3-methyl-2-oxobutanoic acid => (R)-2,3-Dihydroxy-3-methylbutanoate. (R)-2,3-Dihydroxy-3-methylbutanoate + NADP+ <=> 3-Hydroxy-3-methyl-2-oxobutanoic acid + NADPH + H+ (R04440, EC 1.1.1.86). Catalysed by ketol-acid reductoisomerase: ilvC.
Alternative to steps 2-3: (S)-2-Acetolactate => (R)-2,3-Dihydroxy-3-methylbutanoate. (R)-2,3-Dihydroxy-3-methylbutanoate + NADP+ <=> (S)-2-Acetolactate + NADPH + H+ (R04439, EC 1.1.1.86). Catalysed by ketol-acid reductoisomerase: ilvC.
4. (R)-2,3-Dihydroxy-3-methylbutanoate <=> 3-Methyl-2-oxobutanoic acid. (R)-2,3-Dihydroxy-3-methylbutanoate <=> 3-Methyl-2-oxobutanoic acid + H2O (R04441, EC 4.2.1.9). Catalysed by dihydroxy-acid dehydratase: ilvD_2 (VT84_17360).
5. 3-Methyl-2-oxobutanoic acid <=> L-Valine. L-Valine + 2-Oxoglutarate <=> 3-Methyl-2-oxobutanoic acid + L-Glutamate (R01214, EC 2.6.1.42). Catalysed by branched-chain amino acid aminotransferase: dat (VT84_08260), ilvE (VT84_36610).
6. New starting compound: 2-Oxobutanoate <=> (S)-2-Aceto-2-hydroxybutanoate. Pyruvate + 2-Oxobutanoate <=> (S)-2-Aceto-2-hydroxybutanoate + CO2 (R08648, EC 2.2.1.6). Catalysed by acetolactate synthase I/II/III large subunit: ilvG, ilvB1; acetolactate synthase I/III small subunit: ilvH.
7. (S)-2-Aceto-2-hydroxybutanoate <=> (R)-3-Hydroxy-3-methyl-2-oxopentanoate (R05069, EC 1.1.1.86). Catalysed by ketol-acid reductoisomerase: ilvC.
8. (R)-3-Hydroxy-3-methyl-2-oxopentanoate => (R)-2,3-Dihydroxy-3-methylpentanoate. (R)-2,3-Dihydroxy-3-methylpentanoate + NADP+ <=> (R)-3-Hydroxy-3-methyl-2-oxopentanoate + NADPH + H+ (R05068, EC 1.1.1.86). Catalysed by ketol-acid reductoisomerase: ilvC.
9. (R)-2,3-Dihydroxy-3-methylpentanoate <=> (S)-3-Methyl-2-oxopentanoic acid. (R)-2,3-Dihydroxy-3-methylpentanoate <=> (S)-3-Methyl-2-oxopentanoic acid + H2O (R05070, EC 4.2.1.9). Catalysed by dihydroxy-acid dehydratase: ilvD_2.
10. (S)-3-Methyl-2-oxopentanoic acid <=> L-Isoleucine. L-Isoleucine + 2-Oxoglutarate <=> (S)-3-Methyl-2-oxopentanoic acid + L-Glutamate (R02199, EC 2.6.1.42). Catalysed by branched-chain amino acid aminotransferase: dat, ilvE.

## De novo purine biosynthesis, PRPP + glutamine => IMP (module M00048, complete in this genome)
1. 5-Phospho-alpha-D-ribose 1-diphosphate + L-Glutamine <=> 5-Phosphoribosylamine. 5-Phosphoribosylamine + Diphosphate + L-Glutamate <=> L-Glutamine + 5-Phospho-alpha-D-ribose 1-diphosphate + H2O (R01072, EC 2.4.2.14). Catalysed by amidophosphoribosyltransferase: purF (VT84_04975).
2. 5-Phosphoribosylamine <=> 5'-Phosphoribosylglycinamide. ATP + 5-Phosphoribosylamine + Glycine <=> ADP + Orthophosphate + 5'-Phosphoribosylglycinamide (R04144, EC 6.3.4.13). Catalysed by phosphoribosylamine---glycine ligase: purD (VT84_38800).
3. 5'-Phosphoribosylglycinamide <=> 5'-Phosphoribosyl-N-formylglycinamide. 10-Formyltetrahydrofolate + 5'-Phosphoribosylglycinamide <=> Tetrahydrofolate + 5'-Phosphoribosyl-N-formylglycinamide (R04325, EC 2.1.2.2). Catalysed by phosphoribosylglycinamide formyltransferase 1: purN (VT84_38805).
4. 5'-Phosphoribosyl-N-formylglycinamide <=> 2-(Formamido)-N1-(5'-phosphoribosyl)acetamidine. ATP + 5'-Phosphoribosyl-N-formylglycinamide + L-Glutamine + H2O <=> ADP + Orthophosphate + 2-(Formamido)-N1-(5'-phosphoribosyl)acetamidine + L-Glutamate (R04463, EC 6.3.5.3). Catalysed by phosphoribosylformylglycinamidine synthase subunit PurQ / glutaminase: purL_2 (VT84_22300); phosphoribosylformylglycinamidine synthase subunit PurSL: purL_1 (VT84_09900).
5. 2-(Formamido)-N1-(5'-phosphoribosyl)acetamidine <=> Aminoimidazole ribotide. ATP + 2-(Formamido)-N1-(5'-phosphoribosyl)acetamidine <=> ADP + Orthophosphate + Aminoimidazole ribotide (R04208, EC 6.3.3.1). Catalysed by phosphoribosylformylglycinamidine cyclo-ligase: purM (VT84_30945).
6. Aminoimidazole ribotide <=> 5-Carboxyamino-1-(5-phospho-D-ribosyl)imidazole. ATP + Aminoimidazole ribotide + HCO3- <=> ADP + Orthophosphate + 5-Carboxyamino-1-(5-phospho-D-ribosyl)imidazole (R07404, EC 6.3.4.18). Catalysed by 5-(carboxyamino)imidazole ribonucleotide synthase: purK (VT84_30095).
7. 5-Carboxyamino-1-(5-phospho-D-ribosyl)imidazole <=> 1-(5-Phospho-D-ribosyl)-5-amino-4-imidazolecarboxylate (R07405, EC 5.4.99.18). Catalysed by 5-(carboxyamino)imidazole ribonucleotide mutase: purE (VT84_30100).
8. 1-(5-Phospho-D-ribosyl)-5-amino-4-imidazolecarboxylate <=> 1-(5'-Phosphoribosyl)-5-amino-4-(N-succinocarboxamide)-imidazole. ATP + 1-(5-Phospho-D-ribosyl)-5-amino-4-imidazolecarboxylate + L-Aspartate <=> ADP + Orthophosphate + 1-(5'-Phosphoribosyl)-5-amino-4-(N-succinocarboxamide)-imidazole (R04591, EC 6.3.2.6). Catalysed by phosphoribosylaminoimidazole-succinocarboxamide synthase: purC (VT84_13520).
9. 1-(5'-Phosphoribosyl)-5-amino-4-(N-succinocarboxamide)-imidazole <=> 1-(5'-Phosphoribosyl)-5-amino-4-imidazolecarboxamide. 1-(5'-Phosphoribosyl)-5-amino-4-(N-succinocarboxamide)-imidazole <=> Fumarate + 1-(5'-Phosphoribosyl)-5-amino-4-imidazolecarboxamide (R04559, EC 4.3.2.2). Catalysed by adenylosuccinate lyase: purB (VT84_12885).
10. 1-(5'-Phosphoribosyl)-5-amino-4-imidazolecarboxamide <=> 1-(5'-Phosphoribosyl)-5-formamido-4-imidazolecarboxamide. 10-Formyltetrahydrofolate + 1-(5'-Phosphoribosyl)-5-amino-4-imidazolecarboxamide <=> Tetrahydrofolate + 1-(5'-Phosphoribosyl)-5-formamido-4-imidazolecarboxamide (R04560, EC 2.1.2.3). Catalysed by phosphoribosylaminoimidazolecarboxamide formyltransferase / IMP cyclohydrolase: purH (VT84_08135).
11. 1-(5'-Phosphoribosyl)-5-formamido-4-imidazolecarboxamide <=> IMP. IMP + H2O <=> 1-(5'-Phosphoribosyl)-5-formamido-4-imidazolecarboxamide (R01127, EC 3.5.4.10). Catalysed by phosphoribosylaminoimidazolecarboxamide formyltransferase / IMP cyclohydrolase: purH.

## Heme biosynthesis, plants and bacteria, glutamate => heme (module M00121, complete in this genome)
1. L-Glutamate <=> L-Glutamyl-tRNA(Glu). tRNA(Glu) + L-Glutamate + ATP <=> L-Glutamyl-tRNA(Glu) + Diphosphate + AMP (R05578, EC 6.1.1.17, 6.1.1.24). Catalysed by glutamyl-tRNA synthetase: gltX_1 (VT84_30880), gltX_2 (VT84_34450).
2. L-Glutamyl-tRNA(Glu) <=> (S)-4-Amino-5-oxopentanoate. L-Glutamyl-tRNA(Glu) + NADPH + H+ <=> (S)-4-Amino-5-oxopentanoate + tRNA(Glu) + NADP+ (R04109, EC 1.2.1.70). Catalysed by glutamyl-tRNA reductase: hemA (VT84_28285).
3. (S)-4-Amino-5-oxopentanoate <=> 5-Aminolevulinate. 5-Aminolevulinate <=> (S)-4-Amino-5-oxopentanoate (R02272, EC 5.4.3.8). Catalysed by glutamate-1-semialdehyde 2,1-aminomutase: hemL (VT84_17270), hemL1 (VT84_21175).
4. 5-Aminolevulinate <=> Porphobilinogen. 2 5-Aminolevulinate <=> Porphobilinogen + 2 H2O (R00036, EC 4.2.1.24). Catalysed by porphobilinogen synthase: hemB (VT84_10830).
5. Porphobilinogen <=> Hydroxymethylbilane. 4 Porphobilinogen + H2O <=> Hydroxymethylbilane + 4 Ammonia (R00084, EC 2.5.1.61). Catalysed by hydroxymethylbilane synthase: hemC (VT84_15850).
6. Hydroxymethylbilane <=> Uroporphyrinogen III. Hydroxymethylbilane <=> Uroporphyrinogen III + H2O (R03165, EC 4.2.1.75). Catalysed by uroporphyrinogen III methyltransferase / synthase: nasF (VT84_22540).
7. Uroporphyrinogen III <=> Coproporphyrinogen III. Uroporphyrinogen III <=> Coproporphyrinogen III + 4 CO2 (R03197, EC 4.1.1.37). Catalysed by uroporphyrinogen decarboxylase: hemE (VT84_09865).
8. Coproporphyrinogen III <=> Protoporphyrinogen IX. Coproporphyrinogen III + Oxygen <=> Protoporphyrinogen IX + 2 CO2 + 2 H2O (R03220, EC 1.3.3.3). Catalysed by coproporphyrinogen III oxidase: hemF (VT84_38950).
9. Protoporphyrinogen IX <=> Protoporphyrin. Protoporphyrinogen IX + 3 Oxygen <=> Protoporphyrin + 3 Hydrogen peroxide (R03222, EC 1.3.3.4). Catalysed by protoporphyrinogen/coproporphyrinogen III oxidase: hemY (VT84_04995).
10. Protoporphyrin <=> Heme. Protoporphyrin + Fe2+ <=> Heme + 2 H+ (R00310, EC 4.98.1.1). Catalysed by protoporphyrin/coproporphyrin ferrochelatase: hemH (VT84_29760).

## Lysine biosynthesis, DAP aminotransferase pathway, aspartate => lysine (module M00527, complete in this genome)
1. L-Aspartate <=> 4-Phospho-L-aspartate. ATP + L-Aspartate <=> ADP + 4-Phospho-L-aspartate (R00480, EC 2.7.2.4). Catalysed by aspartate kinase: lysC (VT84_19845).
2. 4-Phospho-L-aspartate <=> L-Aspartate 4-semialdehyde. L-Aspartate 4-semialdehyde + Orthophosphate + NADP+ <=> 4-Phospho-L-aspartate + NADPH + H+ (R02291, EC 1.2.1.11). Catalysed by aspartate-semialdehyde dehydrogenase: asd2 (VT84_32245).
3. L-Aspartate 4-semialdehyde <=> (2S,4S)-4-Hydroxy-2,3,4,5-tetrahydrodipicolinate. L-Aspartate 4-semialdehyde + Pyruvate <=> (2S,4S)-4-Hydroxy-2,3,4,5-tetrahydrodipicolinate + H2O (R10147, EC 4.3.3.7). Catalysed by 4-hydroxy-tetrahydrodipicolinate synthase: dapA_1 (VT84_08110), araD (VT84_25835), dapA_4 (VT84_29495).
4. (2S,4S)-4-Hydroxy-2,3,4,5-tetrahydrodipicolinate <=> 2,3,4,5-Tetrahydrodipicolinate. 2,3,4,5-Tetrahydrodipicolinate + NAD+ + H2O <=> (2S,4S)-4-Hydroxy-2,3,4,5-tetrahydrodipicolinate + NADH + H+ (R04198, EC 1.17.1.8). Catalysed by 4-hydroxy-tetrahydrodipicolinate reductase: dapB (VT84_26645). Alternatively: 2,3,4,5-Tetrahydrodipicolinate + NADP+ + H2O <=> (2S,4S)-4-Hydroxy-2,3,4,5-tetrahydrodipicolinate + NADPH + H+ (R04199, EC 1.17.1.8). Catalysed by 4-hydroxy-tetrahydrodipicolinate reductase: dapB.
5. 2,3,4,5-Tetrahydrodipicolinate <=> LL-2,6-Diaminoheptanedioate. LL-2,6-Diaminoheptanedioate + 2-Oxoglutarate <=> 2,3,4,5-Tetrahydrodipicolinate + L-Glutamate + H2O (R07613, EC 2.6.1.83). Catalysed by LL-diaminopimelate aminotransferase: dapL (VT84_35650).
6. LL-2,6-Diaminoheptanedioate <=> meso-2,6-Diaminoheptanedioate (R02735, EC 5.1.1.7). Catalysed by diaminopimelate epimerase: dapF (VT84_20355).
7. meso-2,6-Diaminoheptanedioate <=> L-Lysine. meso-2,6-Diaminoheptanedioate <=> L-Lysine + CO2 (R00451, EC 4.1.1.20). Catalysed by diaminopimelate decarboxylase: lysA (VT84_26030).

## Deoxyribonucleotide biosynthesis, ADP/GDP/CDP/UDP => dATP/dGTP/dCTP/dUTP (module M00053, complete in this genome)
1. ADP <=> dADP. dADP + Thioredoxin disulfide + H2O <=> Thioredoxin + ADP (R02017, EC 1.17.4.1). Catalysed by ribonucleoside-diphosphate reductase alpha chain: nrdJ (VT84_24935), nrdA (VT84_25055); ribonucleoside-diphosphate reductase beta chain: nrdB (VT84_25050).
2. dADP <=> dATP. ATP + dADP <=> ADP + dATP (R01137, EC 2.7.4.6). Catalysed by nucleoside-diphosphate kinase: ndk (VT84_00045).
3. New starting compound: GDP <=> dGDP. dGDP + Thioredoxin disulfide + H2O <=> GDP + Thioredoxin (R02019, EC 1.17.4.1). Catalysed by ribonucleoside-diphosphate reductase alpha chain: nrdJ, nrdA; ribonucleoside-diphosphate reductase beta chain: nrdB.
4. dGDP <=> dGTP. ATP + dGDP <=> ADP + dGTP (R01857, EC 2.7.4.6). Catalysed by nucleoside-diphosphate kinase: ndk.
5. New starting compound: CDP <=> dCDP. dCDP + Thioredoxin disulfide + H2O <=> Thioredoxin + CDP (R02024, EC 1.17.4.1). Catalysed by ribonucleoside-diphosphate reductase alpha chain: nrdJ, nrdA; ribonucleoside-diphosphate reductase beta chain: nrdB.
6. dCDP <=> dCTP. ATP + dCDP <=> ADP + dCTP (R02326, EC 2.7.4.6). Catalysed by nucleoside-diphosphate kinase: ndk.
7. New starting compound: UDP <=> dUDP. dUDP + Thioredoxin disulfide + H2O <=> Thioredoxin + UDP (R02018, EC 1.17.4.1). Catalysed by ribonucleoside-diphosphate reductase alpha chain: nrdJ, nrdA; ribonucleoside-diphosphate reductase beta chain: nrdB.
8. dUDP <=> dUTP. ATP + dUDP <=> ADP + dUTP (R02331, EC 2.7.4.6). Catalysed by nucleoside-diphosphate kinase: ndk.

## Siroheme biosynthesis, glutamyl-tRNA => siroheme (module M00846, complete in this genome)
1. L-Glutamyl-tRNA(Glu) <=> (S)-4-Amino-5-oxopentanoate. Reaction R04109 (hemA), as in step 2 of module M00121.
2. (S)-4-Amino-5-oxopentanoate <=> 5-Aminolevulinate. Reaction R02272 (hemL, hemL1), as in step 3 of module M00121.
3. 5-Aminolevulinate <=> Porphobilinogen. Reaction R00036 (hemB), as in step 4 of module M00121.
4. Porphobilinogen <=> Hydroxymethylbilane. Reaction R00084 (hemC), as in step 5 of module M00121.
5. Hydroxymethylbilane <=> Uroporphyrinogen III. Reaction R03165 (nasF), as in step 6 of module M00121.
6. Uroporphyrinogen III <=> Precorrin 2. 2 S-Adenosyl-L-methionine + Uroporphyrinogen III <=> 2 S-Adenosyl-L-homocysteine + Precorrin 2 (R03194, EC 2.1.1.107). Catalysed by uroporphyrin-III C-methyltransferase: sumT (VT84_36450); uroporphyrinogen III methyltransferase / synthase: nasF.
7. Precorrin 2 <=> Sirohydrochlorin. Precorrin 2 + NAD+ <=> Sirohydrochlorin + NADH + H+ (R03947, EC 1.3.1.76). Catalysed by precorrin-2 dehydrogenase: sirC (VT84_34705).
8. Sirohydrochlorin <=> Siroheme. Siroheme + 2 H+ <=> Fe2+ + Sirohydrochlorin (R02864, EC 4.99.1.4). Catalysed by sirohydrochlorin ferrochelatase: cbiX (VT84_01780).

## PreQ1 biosynthesis, GTP => 7-Aminomethyl-7-deazaguanine (module M00988, complete in this genome)
1. GTP <=> Formamidopyrimidine nucleoside triphosphate. GTP + H2O <=> Formamidopyrimidine nucleoside triphosphate (R00428, EC 3.5.4.16). Catalysed by GTP cyclohydrolase IA: folE (VT84_38175).
2. Formamidopyrimidine nucleoside triphosphate <=> 2,5-Diaminopyrimidine nucleoside triphosphate. Formamidopyrimidine nucleoside triphosphate + H2O <=> 2,5-Diaminopyrimidine nucleoside triphosphate + Formate (R05046, EC 3.5.4.16). Catalysed by GTP cyclohydrolase IA: folE.
3. 2,5-Diaminopyrimidine nucleoside triphosphate <=> 2,5-Diamino-6-(5'-triphosphoryl-3',4'-trihydroxy-2'-oxopentyl)-amino-4-oxopyrimidine (R05048, EC 3.5.4.16). Catalysed by GTP cyclohydrolase IA: folE.
4. 2,5-Diamino-6-(5'-triphosphoryl-3',4'-trihydroxy-2'-oxopentyl)-amino-4-oxopyrimidine <=> 7,8-Dihydroneopterin 3'-triphosphate. 7,8-Dihydroneopterin 3'-triphosphate + H2O <=> 2,5-Diamino-6-(5'-triphosphoryl-3',4'-trihydroxy-2'-oxopentyl)-amino-4-oxopyrimidine (R04639, EC 3.5.4.16). Catalysed by GTP cyclohydrolase IA: folE.
